# Lysosome - Xanthomonas sp. ISO98C4
KEGG pathway xan04142
Organism: Xanthomonas sp. ISO98C4 (Prokaryotes > Bacteria > other Gammaproteobacteria > Xanthomonas)
Projected from a reference pathway through KEGG orthologs, so not all of it need apply to this organism.
Only part of this genome's gene assignments is listed here.
Class: Cellular Processes > Transport and catabolism

Genes:
- AC801_19605: beta-N-acetylglucosaminidase [K01197; EC 3.2.1.35]
- AC801_05760: glycosyl hydrolase [K01201; EC 3.2.1.45]
- AC801_15380: alpha-L-fucosidase [K01206; EC 3.2.1.51]
- AC801_15390: beta-hexosaminidase [K12373; EC 3.2.1.52]
